Bacterial secretion system - Pseudomonas aeruginosa YL84
KEGG pathway paeg03070
Organism: Pseudomonas aeruginosa YL84 (Prokaryotes > Bacteria > other Gammaproteobacteria > Pseudomonas)
The steps and any description are KEGG's general ones. This genome's genes are matched to them by orthology.
Class: Environmental Information Processing > Membrane transport

Gram-negative bacteria secrete a wide range of proteins whose functions include biogenesis of organelles, such as pilli and flagella, nutrient acquisition, virulence, and efflux of drugs and other toxins. Six distinct secretion systems have been shown to mediate protein export through the inner and outer membranes of Gram-negative bacteria. These pathways are highly conserved throughout the Gram-negative bacterial species. In Gram-positive bacteria, secreted proteins are commonly translocated across the single membrane by the Sec pathway or the two-arginine (Tat) pathway.

Genes
* AI22_07015: channel protein TolC [K12340]
* AI22_29515: membrane protein [K12340]
* AI22_09155: membrane protein [K12340]
* AI22_16575: type III export protein pscF [K03221]
* AI22_16460: translocation protein in type III secretion [K04056]
* AI22_16485: preprotein translocase X [K04059]
* AI22_16560: type III secretion protein [K03219]
* AI22_16470: type III secretion protein [K04058]
* AI22_16595: preproteins translocase J [K03222]
* ssaR (AI22_16445): flagellar biosynthesis protein FliP [K03226]
* AI22_16440: preprotein translocase S [K03227]
* AI22_16435: preprotein translocase T [K03228]
* AI22_16430: preprotein translocase U [K03229]
* AI22_16495: Low calcium response locus protein D [K03230]
* fliI (AI22_16465): ATP synthase [K03224; EC 7.4.2.8]
* AI22_16450: type III secretion system protein [K03225]
* AI22_16605: type III secretion system protein [K03223]
* AI22_24025: general secretion pathway protein D [K02453]
* AI22_17385: general secretion pathway protein D [K02453]
* AI22_10885: general secretion pathway protein D [K02453]
* AI22_24020: general secretion pathway protein N [K02452]
* AI22_17380: pilus assembly protein PilZ [K02452]
* AI22_10855: hypothetical protein [K02452]
* AI22_21690: type II secretion system protein [K02455]
* AI22_24010: general secretion pathway protein F [K02455]
* AI22_10895: general secretion pathway protein F [K02455]
* AI22_21680: type II secretion system protein [K02456]
* AI22_21685: type II secretion system protein G [K02456]
* AI22_24005: secretion system protein G [K02456]
* AI22_10865: general secretion pathway protein G [K02456]
* AI22_24000: general secretion pathway protein H [K02457]
* AI22_10850: HxcU pseudopilin [K02457]
* AI22_21675: type II secretion system protein [K02458]
* AI22_23995: general secretion pathway protein I [K02458]
* AI22_10860: general secretion pathway protein I [K02458]
* AI22_21670: type II secretion system protein [K02459]
* AI22_23990: general secretion pathway protein J [K02459]
* AI22_10845: HxcW pseudopilin [K02459]
* AI22_23985: general secretion pathway protein K [K02460]
* AI22_10870: HxcX atypical pseudopilin [K02460]
* AI22_23980: general secretion pathway protein L [K02461]
* AI22_10875: type II secretion system protein [K02461]
* AI22_23975: general secretion pathway protein M [K02462]
* AI22_10880: general secretion pathway protein M [K02462]
* AI22_24015: general secretion pathway protein E [K02454; EC 7.4.2.8]
* AI22_05805: type II secretion system protein E [K02454; EC 7.4.2.8]
* AI22_10890: general secretion pathway protein E [K02454; EC 7.4.2.8]
* AI22_12735: type IV B pilus protein [K02454; EC 7.4.2.8]
* secD (AI22_27645): preprotein translocase subunit SecD [K03072]
* secF (AI22_27640): preprotein translocase subunit SecF [K03074]
* AI22_00470: preprotein translocase subunit SecE [K03073]
* AI22_08185: preprotein translocase subunit SecG [K03075]
* secY (AI22_00305): preprotein translocase subunit SecY [K03076]
* AI22_27650: preprotein translocase subunit YajC [K03210]
* AI22_03915: insertase [K03217]
* secA (AI22_10140): preprotein translocase subunit SecA [K03070; EC 7.4.2.8]
* AI22_02010: cell division protein FtsY [K03110]
* AI22_06245: preprotein translocase subunit SecB [K03071]
* AI22_27235: signal recognition particle protein Srp54 [K03106; EC 3.6.5.4]
* tatA (AI22_06535): preprotein translocase subunit TatA [K03116]
* tatB (AI22_06530): preprotein translocase subunit TatB [K03117]
* AI22_06525: twin-arginine protein translocation system subunit TatC [K03118]
* AI22_03430: type VI secretion protein ImpA [K11904]
* AI22_15110: VgrG protein [K11904]
* AI22_05510: type IV secretion protein Rhs [K11904]
* AI22_20105: type VI secretion protein ImpA [K11904]
* AI22_24995: type IV secretion protein Rhs [K11904]
* AI22_03405: type VI secretion protein ImpA [K11904]
* AI22_21740: type VI secretion protein ImpA [K11904]
* AI22_02595: type VI secretion protein VgrG [K11904]
* AI22_06435: type IV secretion protein Rhs [K11904]
* AI22_20070: hypothetical protein [K11903]
* AI22_03460: hypothetical protein [K11903]
* AI22_05505: hypothetical protein [K11903]
* AI22_15115: hypothetical protein [K11903]
* AI22_02590: hypothetical protein [K11903]
* AI22_03485: type VI secretion protein [K11906]
* AI22_16305: type VI secretion protein [K11906]
* AI22_20040: type VI secretion system protein ImpL [K11891]
* AI22_03500: type VI secretion protein IcmF [K11891]
* AI22_16320: type VI secretion protein VasK [K11891]
* AI22_20045: type VI secretion system protein ImpK [K11892]
* AI22_03495: type VI secretion protein [K11892]
* AI22_16315: OmpA family protein [K11892]
* AI22_20090: ATPase [K11907]
* AI22_03435: ATPase AAA [K11907]
* AI22_16285: ATPase AAA [K11907]
* AI22_03515: serine/threonine protein kinase [K11912; EC 2.7.11.1]
* AI22_03510: PppA [K11915; EC 3.1.3.16]
* AI22_16325: protein phosphatase [K11915; EC 3.1.3.16]
